# Glycolysis / Gluconeogenesis - Gordonia sp. NB41Y
KEGG pathway gon00010
Organism: Gordonia sp. NB41Y (Prokaryotes > Bacteria > Actinomycetota > Gordonia)
The steps and any description are KEGG's general ones. This genome's genes are matched to them by orthology.
Only part of this genome's gene assignments is listed here.
Class: Metabolism > Carbohydrate metabolism

Gluconeogenesis, oxaloacetate => fructose-6P (module M00003, partly present):
1. Oxaloacetate => Phosphoenolpyruvate. Reaction R00431 or R00726 or R00341.
2. Phosphoenolpyruvate <=> 2-Phospho-D-glycerate. Reaction R00658.
3. 2-Phospho-D-glycerate <=> 3-Phospho-D-glycerate (R01518, EC 5.4.2.11). Catalysed by 2,3-bisphosphoglycerate-dependent phosphoglycerate mutase: Q9K23_08475.
4. 3-Phospho-D-glycerate <=> 3-Phospho-D-glyceroyl phosphate. Reaction R01512.
5. 3-Phospho-D-glyceroyl phosphate <=> D-Glyceraldehyde 3-phosphate. D-Glyceraldehyde 3-phosphate + Orthophosphate + NAD+ <=> 3-Phospho-D-glyceroyl phosphate + NADH + H+ (R01061, EC 1.2.1.12). Catalysed by glyceraldehyde 3-phosphate dehydrogenase (phosphorylating): gap (Q9K23_01395).
6. D-Glyceraldehyde 3-phosphate <=> Glycerone phosphate (R01015, EC 5.3.1.1). Catalysed by triosephosphate isomerase (TIM): tpiA (Q9K23_01385).
7. Glycerone phosphate + D-Glyceraldehyde 3-phosphate <=> D-Fructose 1,6-bisphosphate. D-Fructose 1,6-bisphosphate <=> Glycerone phosphate + D-Glyceraldehyde 3-phosphate (R01068, EC 4.1.2.13). Catalysed by fructose-bisphosphate aldolase, class II: fbaA (Q9K23_17210).
8. D-Fructose 1,6-bisphosphate => D-Fructose 6-phosphate. D-Fructose 1,6-bisphosphate + H2O <=> D-Fructose 6-phosphate + Orthophosphate (R00762, EC 3.1.3.11). Catalysed by fructose-1,6-bisphosphatase II: glpX (Q9K23_05125).

Further reactions:
* Phosphoenolpyruvate => Pyruvate. ATP + Pyruvate <=> ADP + Phosphoenolpyruvate (R00200, EC 2.7.1.40). Catalysed by pyruvate kinase: pyk (Q9K23_23705).
* Pyruvate + Thiamin diphosphate => 2-(alpha-Hydroxyethyl)thiamine diphosphate. Pyruvate + Thiamin diphosphate <=> 2-(alpha-Hydroxyethyl)thiamine diphosphate + CO2 (R00014, EC 1.2.4.1). Catalysed by pyruvate dehydrogenase E1 component: aceE (Q9K23_22740).
* 2-(alpha-Hydroxyethyl)thiamine diphosphate + Enzyme N6-(lipoyl)lysine <=> [Dihydrolipoyllysine-residue acetyltransferase] S-acetyldihydrolipoyllysine + Thiamin diphosphate (R03270, EC 1.2.4.1). Catalysed by pyruvate dehydrogenase E1 component: aceE.
* Enzyme N6-(dihydrolipoyl)lysine <=> Enzyme N6-(lipoyl)lysine. Enzyme N6-(dihydrolipoyl)lysine + NAD+ <=> Enzyme N6-(lipoyl)lysine + NADH + H+ (R07618, EC 1.8.1.4). Catalysed by dihydrolipoyl dehydrogenase: lpdA (Q9K23_09330).
* Acetaldehyde <=> Acetate. Acetaldehyde + NADP+ + H2O <=> Acetate + NADPH + H+ (R00711, EC 1.2.1.-). Catalysed by aldehyde dehydrogenase: Q9K23_11585.
* D-Glucose 1-phosphate <=> alpha-D-Glucose 6-phosphate (R00959, EC 5.4.2.2). Catalysed by phosphoglucomutase: pgm (Q9K23_20615).
